One subsystem of Path2Models BMID000000140436, a genome-scale metabolic model of Brachyspira murdochii (strain ATCC 51284 / DSM 12563 / 56-150): 25 reactions and 39 genes.
The model assigns no subsystems; reactions are grouped by the KEGG pathway of their KEGG reaction, so a group may be only a fragment of its pathway. Arrows are two-way because the pipeline did not curate directions.

1. L-Arginine:glycine amidinotransferase, EC 2.1.4.1
   L-ornithinium(1+) + guanidinoacetic acid zwitterion <=> glycine + L-argininium(1+)  (intracellular)
   Genes: Bmur_0416 or MetaCyc_GHIV_423_MONOMER

2. L-Allothreonine acetaldehyde-lyase, EC 4.1.2.48, 4.1.2.49, 4.1.2.5
   glycine + acetaldehyde <=> L-allothreonine zwitterion  (intracellular)
   Genes: Bmur_0380

3. 5,10-Methylenetetrahydrofolate:glycine hydroxymethyltransferase, EC 2.1.2.1
   (6R)-5,10-methylenetetrahydrofolate + H2O + glycine <=> L-serine + (6S)-5,6,7,8-tetrahydrofolate  (intracellular)
   Genes: Bmur_2311 or MetaCyc_GHIV_2345_MONOMER

4. O-phospho-L-serine phosphohydrolase, EC 3.1.3.2, 3.1.3.26, 3.1.3.3, 3.1.3.8
   H2O + O-phospho-L-serine <=> L-serine + phosphate  (intracellular)
   Genes: Bmur_2695 or MetaCyc_GHIV_2737_MONOMER

5. L-serine ammonia-lyase, EC 4.2.1.13, 4.3.1.15, 4.3.1.17, 4.3.1.19
   NH4(+) + pyruvate <=> L-serine  (intracellular)
   Genes: Bmur_2064 or Bmur_2065 or MetaCyc_GHIV_2098_MONOMER or MetaCyc_GHIV_2099_MONOMER

6. L-serine hydro-lyase [adding 1-C-(indol-3-yl)glycerol 3-phosphate; L-tryptophan and glyceraldehyde-3-phosphate-forming], EC 4.2.1.20
   H2O + D-glyceraldehyde 3-phosphate + L-tryptophan zwitterion <=> L-serine + (1S,2R)-1-C-(indol-3-yl)glycerol 3-phosphate(2-)  (intracellular)
   Genes: Bmur_0353 or Bmur_2127 or Bmur_2128 or MetaCyc_GHIV_359_MONOMER or MetaCyc_GHIV_2162_MONOMER or MetaCyc_GHIV_2161_MONOMER

7. L-Serine:glyoxylate aminotransferase, EC 2.6.1.45
   L-serine + glyoxylate <=> glycine + 3-hydroxypyruvate  (intracellular)
   Genes: Bmur_2311

8. L-threonine acetaldehyde-lyase (glycine-forming), EC 4.1.2.48, 4.1.2.5
   glycine + acetaldehyde <=> L-threonine zwitterion  (intracellular)
   Genes: Bmur_0380 or MetaCyc_GHIV_387_MONOMER

9. O-phospho-L-homoserine phosphate-lyase (adding water;L-threonine-forming), EC 4.2.3.1, 4.2.99.2
   O-phosphonato-L-homoserine(2-) + H2O <=> L-threonine zwitterion + phosphate  (intracellular)
   Genes: Bmur_0592 or MetaCyc_GHIV_600_MONOMER

10. L-threonine:NAD+ oxidoreductase, EC 1.1.1.103
   2 H(+) + NADH(2-) + L-2-amino-3-oxobutanoate <=> L-threonine zwitterion + NAD(+)  (intracellular)
   Genes: MetaCyc_GHIV_10_MONOMER

11. 3-Phospho-D-glycerate:NAD+ 2-oxidoreductase, EC 1.1.1.95
   H(+) + NADH(2-) + 3-phospho-hydroxypyruvate <=> 3-phospho-D-glycerate + NAD(+)  (intracellular)
   Genes: Bmur_2694 or MetaCyc_GHIV_2736_MONOMER

12. 2-Phospho-D-glycerate 2,3-phosphomutase, EC 5.4.2.1, 5.4.2.4
   3-phospho-D-glycerate <=> 2-phospho-D-glycerate  (intracellular)
   Genes: Bmur_1403 or MetaCyc_GHIV_1853_MONOMER

13. ATP:(R)-glycerate 3-phosphotransferase, EC 2.7.1.31
   H(+) + 3-phospho-D-glycerate + ADP <=> D-glycerate + ATP  (intracellular)
   Genes: Bmur_1135 or MetaCyc_GHIV_1153_MONOMER

14. D-Glycerate:NAD+ 2-oxidoreductase, EC 1.1.1.26, 1.1.1.29, 1.1.1.79, 1.1.1.81
   H(+) + NADH(2-) + 3-hydroxypyruvate <=> D-glycerate + NAD(+)  (intracellular)
   Genes: Bmur_1725

15. D-Glycerate:NADP+ 2-oxidoreductase, EC 1.1.1.79, 1.1.1.81, 1.1.1.92
   H(+) + 3-hydroxypyruvate + NADPH <=> D-glycerate + NADP(+)  (intracellular)
   Genes: Bmur_1725

16. L-Aspartate-4-semialdehyde:NADP+ oxidoreductase (phosphorylating), EC 1.2.1.11
   H(+) + 4-phosphonato-L-aspartic acid(2-) + NADPH <=> L-aspartate 4-semialdehyde + NADP(+) + phosphate  (intracellular)
   Genes: Bmur_1748 or MetaCyc_GHIV_1777_MONOMER

17. L-Homoserine:NAD+ oxidoreductase, EC 1.1.1.3
   H(+) + NADH(2-) + L-aspartate 4-semialdehyde <=> L-homoserine zwitterion + NAD(+)  (intracellular)
   Genes: Bmur_0171

18. ATP:L-homoserine O-phosphotransferase, EC 2.7.1.39
   H(+) + O-phosphonato-L-homoserine(2-) + ADP <=> ATP + L-homoserine zwitterion  (intracellular)
   Genes: Bmur_0593 or MetaCyc_GHIV_601_MONOMER

19. L-homoserine:NADP+ oxidoreductase, EC 1.1.1.3
   H(+) + L-aspartate 4-semialdehyde + NADPH <=> L-homoserine zwitterion + NADP(+)  (intracellular)
   Genes: Bmur_0171 or MetaCyc_GHIV_175_MONOMER

20. L-threonine ammonia-lyase (2-oxobutanoate-forming), EC 4.3.1.19
   NH4(+) + 2-oxobutanoate <=> L-threonine zwitterion  (intracellular)

21. S-aminomethyldihydrolipoylprotein:(6S)-tetrahydrofolate aminomethyltransferase (ammonia-forming), EC 2.1.2.10
   NH4(+) + dihydrolipoylprotein + (6R)-5,10-methylenetetrahydrofolate <=> (6S)-5,6,7,8-tetrahydrofolate + S(8)-aminomethyldihydrolipoylprotein  (intracellular)
   Genes: Bmur_2311

22. ATP:L-aspartate 4-phosphotransferase, EC 2.7.2.4
   ATP + L-aspartate(1-) <=> 4-phosphonato-L-aspartic acid(2-) + ADP  (intracellular)
   Genes: Bmur_1540 or MetaCyc_GHIV_1565_MONOMER

23. D-serine ammonia-lyase, EC 4.3.1.18
   NH4(+) + pyruvate <=> D-serine zwitterion  (intracellular)
   Genes: Bmur_0789 or MetaCyc_GHIV_802_MONOMER

24. 3-Phosphoserine:2-oxoglutarate aminotransferase, EC 2.6.1.52
   2-oxoglutarate + O-phospho-L-serine <=> 3-phospho-hydroxypyruvate + L-glutamate  (intracellular)
   Genes: MetaCyc_GHIV_2735_MONOMER

25. aminoacetone:oxygen oxidoreductase(deaminating), EC 1.4.3.21, 1.4.3.4
   NH4(+) + hydrogen peroxide + methylglyoxal <=> ammonioacetone + H2O + dioxygen  (intracellular)

Genes: Bmur_1403, MetaCyc_GHIV_1853_MONOMER, Bmur_1135, MetaCyc_GHIV_1153_MONOMER, Bmur_2694, MetaCyc_GHIV_2736_MONOMER, Bmur_1725, Bmur_0380, Bmur_0416, MetaCyc_GHIV_423_MONOMER, Bmur_1540, MetaCyc_GHIV_1565_MONOMER, Bmur_2695, MetaCyc_GHIV_2737_MONOMER, Bmur_2311, MetaCyc_GHIV_2345_MONOMER, MetaCyc_GHIV_387_MONOMER, Bmur_0592, MetaCyc_GHIV_600_MONOMER, Bmur_1748, MetaCyc_GHIV_1777_MONOMER, Bmur_2064, Bmur_2065, MetaCyc_GHIV_2098_MONOMER, MetaCyc_GHIV_2099_MONOMER, Bmur_0593, MetaCyc_GHIV_601_MONOMER, Bmur_0171, MetaCyc_GHIV_175_MONOMER, Bmur_0789, MetaCyc_GHIV_802_MONOMER, Bmur_0353, Bmur_2127, Bmur_2128, MetaCyc_GHIV_359_MONOMER, MetaCyc_GHIV_2162_MONOMER, MetaCyc_GHIV_2161_MONOMER, MetaCyc_GHIV_2735_MONOMER, MetaCyc_GHIV_10_MONOMER

Subsystem: Glycine, serine and threonine metabolism